ecModel_batch (SysBioChalmers/EnzymeConstrained_humanModels): Transport reactions (part 14 of 15)
Organism: Homo sapiens
3405 reactions and 360 genes.

3059. Transport of 1-Eicosenoylglycerophosphocholine (Delta 11) , Sn1-Lpc (20:1), Vescicular, EC 3.6.3.44, 3.6.3.1
   1-Eicosenoylglycerophosphocholine (Delta 11) ,Sn1-Lpc (20:1) [extracellular] => 1-Eicosenoylglycerophosphocholine (Delta 11) ,Sn1-Lpc (20:1) [cytosol]

3060. Transport of 1-Eicosenoylglycerophosphocholine (Delta 11) , Sn1-Lpc (20:1) (arm)
   ATP + H2O + 1-Eicosenoylglycerophosphocholine (Delta 11) ,Sn1-Lpc (20:1) => pmet_PCHOLN201_HSABCt  (cytosol)
   Genes: ABCB4 or ATP8B1 or ATP8B2 or ABCA1 or ATP10A

3061. Transport of 1-Eicosenoylglycerophosphocholine (Delta 11) , Sn1-Lpc (20:1) (No1)
   9.4162e-05 prot_P21439 [extracellular] + pmet_PCHOLN201_HSABCt [cytosol] => ADP [cytosol] + H+ [cytosol] + Pi [cytosol] + 1-Eicosenoylglycerophosphocholine (Delta 11) ,Sn1-Lpc (20:1) [extracellular]
   Genes: ABCB4

3062. Transport of 1-Eicosenoylglycerophosphocholine (Delta 11) , Sn1-Lpc (20:1) (No2)
   2.1786e-06 prot_O43520 [extracellular] + pmet_PCHOLN201_HSABCt [cytosol] => ADP [cytosol] + H+ [cytosol] + Pi [cytosol] + 1-Eicosenoylglycerophosphocholine (Delta 11) ,Sn1-Lpc (20:1) [extracellular]
   Genes: ATP8B1

3063. Transport of 1-Eicosenoylglycerophosphocholine (Delta 11) , Sn1-Lpc (20:1) (No3)
   2.1786e-06 prot_P98198 [extracellular] + pmet_PCHOLN201_HSABCt [cytosol] => ADP [cytosol] + H+ [cytosol] + Pi [cytosol] + 1-Eicosenoylglycerophosphocholine (Delta 11) ,Sn1-Lpc (20:1) [extracellular]
   Genes: ATP8B2

3064. Transport of 1-Eicosenoylglycerophosphocholine (Delta 11) , Sn1-Lpc (20:1) (No4)
   9.4162e-05 prot_O95477 [extracellular] + pmet_PCHOLN201_HSABCt [cytosol] => ADP [cytosol] + H+ [cytosol] + Pi [cytosol] + 1-Eicosenoylglycerophosphocholine (Delta 11) ,Sn1-Lpc (20:1) [extracellular]
   Genes: ABCA1

3065. Transport of 1-Eicosenoylglycerophosphocholine (Delta 11) , Sn1-Lpc (20:1) (No5)
   2.1786e-06 prot_O60312 [extracellular] + pmet_PCHOLN201_HSABCt [cytosol] => ADP [cytosol] + H+ [cytosol] + Pi [cytosol] + 1-Eicosenoylglycerophosphocholine (Delta 11) ,Sn1-Lpc (20:1) [extracellular]
   Genes: ATP10A

3066. Transport of 1-Dihomo-Linolenoylglycerophosphocholine (20:3, Delta 8, 11, 14), Lysopc A C20:3, Vescicular, EC 3.6.3.44, 3.6.3.1
   1-Dihomo-Linolenoylglycerophosphocholine (20:3, Delta 8, 11, 14), Lysopc A C20:3 [extracellular] => 1-Dihomo-Linolenoylglycerophosphocholine (20:3, Delta 8, 11, 14), Lysopc A C20:3 [cytosol]

3067. Transport of 1-Dihomo-Linolenoylglycerophosphocholine (20:3, Delta 8, 11, 14), Lysopc A C20:3 (arm)
   ATP + H2O + 1-Dihomo-Linolenoylglycerophosphocholine (20:3, Delta 8, 11, 14), Lysopc A C20:3 => pmet_PCHOLN203_HSABCt  (cytosol)
   Genes: ABCB4 or ATP8B1 or ATP8B2 or ABCA1 or ATP10A

3068. Transport of 1-Dihomo-Linolenoylglycerophosphocholine (20:3, Delta 8, 11, 14), Lysopc A C20:3 (No1)
   9.4162e-05 prot_P21439 [extracellular] + pmet_PCHOLN203_HSABCt [cytosol] => ADP [cytosol] + H+ [cytosol] + Pi [cytosol] + 1-Dihomo-Linolenoylglycerophosphocholine (20:3, Delta 8, 11, 14), Lysopc A C20:3 [extracellular]
   Genes: ABCB4

3069. Transport of 1-Dihomo-Linolenoylglycerophosphocholine (20:3, Delta 8, 11, 14), Lysopc A C20:3 (No2)
   2.1786e-06 prot_O43520 [extracellular] + pmet_PCHOLN203_HSABCt [cytosol] => ADP [cytosol] + H+ [cytosol] + Pi [cytosol] + 1-Dihomo-Linolenoylglycerophosphocholine (20:3, Delta 8, 11, 14), Lysopc A C20:3 [extracellular]
   Genes: ATP8B1

3070. Transport of 1-Dihomo-Linolenoylglycerophosphocholine (20:3, Delta 8, 11, 14), Lysopc A C20:3 (No3)
   2.1786e-06 prot_P98198 [extracellular] + pmet_PCHOLN203_HSABCt [cytosol] => ADP [cytosol] + H+ [cytosol] + Pi [cytosol] + 1-Dihomo-Linolenoylglycerophosphocholine (20:3, Delta 8, 11, 14), Lysopc A C20:3 [extracellular]
   Genes: ATP8B2

3071. Transport of 1-Dihomo-Linolenoylglycerophosphocholine (20:3, Delta 8, 11, 14), Lysopc A C20:3 (No4)
   9.4162e-05 prot_O95477 [extracellular] + pmet_PCHOLN203_HSABCt [cytosol] => ADP [cytosol] + H+ [cytosol] + Pi [cytosol] + 1-Dihomo-Linolenoylglycerophosphocholine (20:3, Delta 8, 11, 14), Lysopc A C20:3 [extracellular]
   Genes: ABCA1

3072. Transport of 1-Dihomo-Linolenoylglycerophosphocholine (20:3, Delta 8, 11, 14), Lysopc A C20:3 (No5)
   2.1786e-06 prot_O60312 [extracellular] + pmet_PCHOLN203_HSABCt [cytosol] => ADP [cytosol] + H+ [cytosol] + Pi [cytosol] + 1-Dihomo-Linolenoylglycerophosphocholine (20:3, Delta 8, 11, 14), Lysopc A C20:3 [extracellular]
   Genes: ATP10A

3073. Transport of 1-Eicosatetraenoylglycerophosphocholine (Delta 8, 11, 14, 17), Sn1-Lpc (20:4), Vescicular, EC 3.6.3.44, 3.6.3.1
   1-Eicosatetraenoylglycerophosphocholine (Delta 8, 11, 14, 17), Sn1-Lpc (20:4) [extracellular] => 1-Eicosatetraenoylglycerophosphocholine (Delta 8, 11, 14, 17), Sn1-Lpc (20:4) [cytosol]

3074. Transport of 1-Eicosatetraenoylglycerophosphocholine (Delta 8, 11, 14, 17), Sn1-Lpc (20:4) (arm)
   ATP + H2O + 1-Eicosatetraenoylglycerophosphocholine (Delta 8, 11, 14, 17), Sn1-Lpc (20:4) => pmet_PCHOLN204_HSABCt  (cytosol)
   Genes: ABCB4 or ATP8B1 or ATP8B2 or ABCA1 or ATP10A

3075. Transport of 1-Eicosatetraenoylglycerophosphocholine (Delta 8, 11, 14, 17), Sn1-Lpc (20:4) (No1)
   9.4162e-05 prot_P21439 [extracellular] + pmet_PCHOLN204_HSABCt [cytosol] => ADP [cytosol] + H+ [cytosol] + Pi [cytosol] + 1-Eicosatetraenoylglycerophosphocholine (Delta 8, 11, 14, 17), Sn1-Lpc (20:4) [extracellular]
   Genes: ABCB4

3076. Transport of 1-Eicosatetraenoylglycerophosphocholine (Delta 8, 11, 14, 17), Sn1-Lpc (20:4) (No2)
   2.1786e-06 prot_O43520 [extracellular] + pmet_PCHOLN204_HSABCt [cytosol] => ADP [cytosol] + H+ [cytosol] + Pi [cytosol] + 1-Eicosatetraenoylglycerophosphocholine (Delta 8, 11, 14, 17), Sn1-Lpc (20:4) [extracellular]
   Genes: ATP8B1

3077. Transport of 1-Eicosatetraenoylglycerophosphocholine (Delta 8, 11, 14, 17), Sn1-Lpc (20:4) (No3)
   2.1786e-06 prot_P98198 [extracellular] + pmet_PCHOLN204_HSABCt [cytosol] => ADP [cytosol] + H+ [cytosol] + Pi [cytosol] + 1-Eicosatetraenoylglycerophosphocholine (Delta 8, 11, 14, 17), Sn1-Lpc (20:4) [extracellular]
   Genes: ATP8B2

3078. Transport of 1-Eicosatetraenoylglycerophosphocholine (Delta 8, 11, 14, 17), Sn1-Lpc (20:4) (No4)
   9.4162e-05 prot_O95477 [extracellular] + pmet_PCHOLN204_HSABCt [cytosol] => ADP [cytosol] + H+ [cytosol] + Pi [cytosol] + 1-Eicosatetraenoylglycerophosphocholine (Delta 8, 11, 14, 17), Sn1-Lpc (20:4) [extracellular]
   Genes: ABCA1

3079. Transport of 1-Eicosatetraenoylglycerophosphocholine (Delta 8, 11, 14, 17), Sn1-Lpc (20:4) (No5)
   2.1786e-06 prot_O60312 [extracellular] + pmet_PCHOLN204_HSABCt [cytosol] => ADP [cytosol] + H+ [cytosol] + Pi [cytosol] + 1-Eicosatetraenoylglycerophosphocholine (Delta 8, 11, 14, 17), Sn1-Lpc (20:4) [extracellular]
   Genes: ATP10A

3080. Transport of 1-Eicosapentenoylglycerophosphocholine (Delta 5, 8, 11, 14, 17), Sn1-Lpc (20:5), Vescicular, EC 3.6.3.44, 3.6.3.1
   1-Eicosapentenoylglycerophosphocholine (Delta 5, 8, 11, 14, 17), Sn1-Lpc (20:5) [extracellular] => 1-Eicosapentenoylglycerophosphocholine (Delta 5, 8, 11, 14, 17), Sn1-Lpc (20:5) [cytosol]

3081. Transport of 1-Eicosapentenoylglycerophosphocholine (Delta 5, 8, 11, 14, 17), Sn1-Lpc (20:5) (arm)
   ATP + H2O + 1-Eicosapentenoylglycerophosphocholine (Delta 5, 8, 11, 14, 17), Sn1-Lpc (20:5) => pmet_PCHOLN205_HSABCt  (cytosol)
   Genes: ABCB4 or ATP8B1 or ATP8B2 or ABCA1 or ATP10A

3082. Transport of 1-Eicosapentenoylglycerophosphocholine (Delta 5, 8, 11, 14, 17), Sn1-Lpc (20:5) (No1)
   9.4162e-05 prot_P21439 [extracellular] + pmet_PCHOLN205_HSABCt [cytosol] => ADP [cytosol] + H+ [cytosol] + Pi [cytosol] + 1-Eicosapentenoylglycerophosphocholine (Delta 5, 8, 11, 14, 17), Sn1-Lpc (20:5) [extracellular]
   Genes: ABCB4

3083. Transport of 1-Eicosapentenoylglycerophosphocholine (Delta 5, 8, 11, 14, 17), Sn1-Lpc (20:5) (No2)
   2.1786e-06 prot_O43520 [extracellular] + pmet_PCHOLN205_HSABCt [cytosol] => ADP [cytosol] + H+ [cytosol] + Pi [cytosol] + 1-Eicosapentenoylglycerophosphocholine (Delta 5, 8, 11, 14, 17), Sn1-Lpc (20:5) [extracellular]
   Genes: ATP8B1

3084. Transport of 1-Eicosapentenoylglycerophosphocholine (Delta 5, 8, 11, 14, 17), Sn1-Lpc (20:5) (No3)
   2.1786e-06 prot_P98198 [extracellular] + pmet_PCHOLN205_HSABCt [cytosol] => ADP [cytosol] + H+ [cytosol] + Pi [cytosol] + 1-Eicosapentenoylglycerophosphocholine (Delta 5, 8, 11, 14, 17), Sn1-Lpc (20:5) [extracellular]
   Genes: ATP8B2

3085. Transport of 1-Eicosapentenoylglycerophosphocholine (Delta 5, 8, 11, 14, 17), Sn1-Lpc (20:5) (No4)
   9.4162e-05 prot_O95477 [extracellular] + pmet_PCHOLN205_HSABCt [cytosol] => ADP [cytosol] + H+ [cytosol] + Pi [cytosol] + 1-Eicosapentenoylglycerophosphocholine (Delta 5, 8, 11, 14, 17), Sn1-Lpc (20:5) [extracellular]
   Genes: ABCA1

3086. Transport of 1-Eicosapentenoylglycerophosphocholine (Delta 5, 8, 11, 14, 17), Sn1-Lpc (20:5) (No5)
   2.1786e-06 prot_O60312 [extracellular] + pmet_PCHOLN205_HSABCt [cytosol] => ADP [cytosol] + H+ [cytosol] + Pi [cytosol] + 1-Eicosapentenoylglycerophosphocholine (Delta 5, 8, 11, 14, 17), Sn1-Lpc (20:5) [extracellular]
   Genes: ATP10A

3087. Transport of 1-Docosatetraenoylglycerophosphocholine (Delta 7, 10, 13, 16), Sn1-Lpc (22:4), Vescicular, EC 3.6.3.44, 3.6.3.1
   1-Docosatetraenoylglycerophosphocholine (Delta 7, 10, 13, 16), Sn1-Lpc (22:4) [extracellular] => 1-Docosatetraenoylglycerophosphocholine (Delta 7, 10, 13, 16), Sn1-Lpc (22:4) [cytosol]

3088. Transport of 1-Docosatetraenoylglycerophosphocholine (Delta 7, 10, 13, 16), Sn1-Lpc (22:4) (arm)
   ATP + H2O + 1-Docosatetraenoylglycerophosphocholine (Delta 7, 10, 13, 16), Sn1-Lpc (22:4) => pmet_PCHOLN224_HSABCt  (cytosol)
   Genes: ABCB4 or ATP8B1 or ATP8B2 or ABCA1 or ATP10A

3089. Transport of 1-Docosatetraenoylglycerophosphocholine (Delta 7, 10, 13, 16), Sn1-Lpc (22:4) (No1)
   9.4162e-05 prot_P21439 [extracellular] + pmet_PCHOLN224_HSABCt [cytosol] => ADP [cytosol] + H+ [cytosol] + Pi [cytosol] + 1-Docosatetraenoylglycerophosphocholine (Delta 7, 10, 13, 16), Sn1-Lpc (22:4) [extracellular]
   Genes: ABCB4

3090. Transport of 1-Docosatetraenoylglycerophosphocholine (Delta 7, 10, 13, 16), Sn1-Lpc (22:4) (No2)
   2.1786e-06 prot_O43520 [extracellular] + pmet_PCHOLN224_HSABCt [cytosol] => ADP [cytosol] + H+ [cytosol] + Pi [cytosol] + 1-Docosatetraenoylglycerophosphocholine (Delta 7, 10, 13, 16), Sn1-Lpc (22:4) [extracellular]
   Genes: ATP8B1

3091. Transport of 1-Docosatetraenoylglycerophosphocholine (Delta 7, 10, 13, 16), Sn1-Lpc (22:4) (No3)
   2.1786e-06 prot_P98198 [extracellular] + pmet_PCHOLN224_HSABCt [cytosol] => ADP [cytosol] + H+ [cytosol] + Pi [cytosol] + 1-Docosatetraenoylglycerophosphocholine (Delta 7, 10, 13, 16), Sn1-Lpc (22:4) [extracellular]
   Genes: ATP8B2

3092. Transport of 1-Docosatetraenoylglycerophosphocholine (Delta 7, 10, 13, 16), Sn1-Lpc (22:4) (No4)
   9.4162e-05 prot_O95477 [extracellular] + pmet_PCHOLN224_HSABCt [cytosol] => ADP [cytosol] + H+ [cytosol] + Pi [cytosol] + 1-Docosatetraenoylglycerophosphocholine (Delta 7, 10, 13, 16), Sn1-Lpc (22:4) [extracellular]
   Genes: ABCA1

3093. Transport of 1-Docosatetraenoylglycerophosphocholine (Delta 7, 10, 13, 16), Sn1-Lpc (22:4) (No5)
   2.1786e-06 prot_O60312 [extracellular] + pmet_PCHOLN224_HSABCt [cytosol] => ADP [cytosol] + H+ [cytosol] + Pi [cytosol] + 1-Docosatetraenoylglycerophosphocholine (Delta 7, 10, 13, 16), Sn1-Lpc (22:4) [extracellular]
   Genes: ATP10A

3094. Transport of 1-Docosapentenoylglycerophosphocholine (Delta 7, 10, 13, 16, 19), Sn1-Lpc (22:5)-W3, Vescicular, EC 3.6.3.44, 3.6.3.1
   1-Docosapentenoylglycerophosphocholine (Delta 7, 10, 13, 16, 19), Sn1-Lpc (22:5)-W3 [extracellular] => 1-Docosapentenoylglycerophosphocholine (Delta 7, 10, 13, 16, 19), Sn1-Lpc (22:5)-W3 [cytosol]

3095. Transport of 1-Docosapentenoylglycerophosphocholine (Delta 7, 10, 13, 16, 19), Sn1-Lpc (22:5)-W3 (arm)
   ATP + H2O + 1-Docosapentenoylglycerophosphocholine (Delta 7, 10, 13, 16, 19), Sn1-Lpc (22:5)-W3 => pmet_PCHOLN225_HSABCt  (cytosol)
   Genes: ABCB4 or ATP8B1 or ATP8B2 or ABCA1 or ATP10A

3096. Transport of 1-Docosapentenoylglycerophosphocholine (Delta 7, 10, 13, 16, 19), Sn1-Lpc (22:5)-W3 (No1)
   9.4162e-05 prot_P21439 [extracellular] + pmet_PCHOLN225_HSABCt [cytosol] => ADP [cytosol] + H+ [cytosol] + Pi [cytosol] + 1-Docosapentenoylglycerophosphocholine (Delta 7, 10, 13, 16, 19), Sn1-Lpc (22:5)-W3 [extracellular]
   Genes: ABCB4

3097. Transport of 1-Docosapentenoylglycerophosphocholine (Delta 7, 10, 13, 16, 19), Sn1-Lpc (22:5)-W3 (No2)
   2.1786e-06 prot_O43520 [extracellular] + pmet_PCHOLN225_HSABCt [cytosol] => ADP [cytosol] + H+ [cytosol] + Pi [cytosol] + 1-Docosapentenoylglycerophosphocholine (Delta 7, 10, 13, 16, 19), Sn1-Lpc (22:5)-W3 [extracellular]
   Genes: ATP8B1

3098. Transport of 1-Docosapentenoylglycerophosphocholine (Delta 7, 10, 13, 16, 19), Sn1-Lpc (22:5)-W3 (No3)
   2.1786e-06 prot_P98198 [extracellular] + pmet_PCHOLN225_HSABCt [cytosol] => ADP [cytosol] + H+ [cytosol] + Pi [cytosol] + 1-Docosapentenoylglycerophosphocholine (Delta 7, 10, 13, 16, 19), Sn1-Lpc (22:5)-W3 [extracellular]
   Genes: ATP8B2

3099. Transport of 1-Docosapentenoylglycerophosphocholine (Delta 7, 10, 13, 16, 19), Sn1-Lpc (22:5)-W3 (No4)
   9.4162e-05 prot_O95477 [extracellular] + pmet_PCHOLN225_HSABCt [cytosol] => ADP [cytosol] + H+ [cytosol] + Pi [cytosol] + 1-Docosapentenoylglycerophosphocholine (Delta 7, 10, 13, 16, 19), Sn1-Lpc (22:5)-W3 [extracellular]
   Genes: ABCA1

3100. Transport of 1-Docosapentenoylglycerophosphocholine (Delta 7, 10, 13, 16, 19), Sn1-Lpc (22:5)-W3 (No5)
   2.1786e-06 prot_O60312 [extracellular] + pmet_PCHOLN225_HSABCt [cytosol] => ADP [cytosol] + H+ [cytosol] + Pi [cytosol] + 1-Docosapentenoylglycerophosphocholine (Delta 7, 10, 13, 16, 19), Sn1-Lpc (22:5)-W3 [extracellular]
   Genes: ATP10A

3101. Transport of 1-Docosapentenoylglycerophosphocholine (Delta 4, 7, 10, 13, 16), Sn1-Lpc (22:5)-W6, Vescicular, EC 3.6.3.44, 3.6.3.1
   1-Docosapentenoylglycerophosphocholine (Delta 4, 7, 10, 13, 16), Sn1-Lpc (22:5)-W6 [extracellular] => 1-Docosapentenoylglycerophosphocholine (Delta 4, 7, 10, 13, 16), Sn1-Lpc (22:5)-W6 [cytosol]

3102. Transport of 1-Docosapentenoylglycerophosphocholine (Delta 4, 7, 10, 13, 16), Sn1-Lpc (22:5)-W6 (arm)
   ATP + H2O + 1-Docosapentenoylglycerophosphocholine (Delta 4, 7, 10, 13, 16), Sn1-Lpc (22:5)-W6 => pmet_PCHOLN2254_HSABCt  (cytosol)
   Genes: ABCB4 or ATP8B1 or ATP8B2 or ABCA1 or ATP10A

3103. Transport of 1-Docosapentenoylglycerophosphocholine (Delta 4, 7, 10, 13, 16), Sn1-Lpc (22:5)-W6 (No1)
   9.4162e-05 prot_P21439 [extracellular] + pmet_PCHOLN2254_HSABCt [cytosol] => ADP [cytosol] + H+ [cytosol] + Pi [cytosol] + 1-Docosapentenoylglycerophosphocholine (Delta 4, 7, 10, 13, 16), Sn1-Lpc (22:5)-W6 [extracellular]
   Genes: ABCB4

3104. Transport of 1-Docosapentenoylglycerophosphocholine (Delta 4, 7, 10, 13, 16), Sn1-Lpc (22:5)-W6 (No2)
   2.1786e-06 prot_O43520 [extracellular] + pmet_PCHOLN2254_HSABCt [cytosol] => ADP [cytosol] + H+ [cytosol] + Pi [cytosol] + 1-Docosapentenoylglycerophosphocholine (Delta 4, 7, 10, 13, 16), Sn1-Lpc (22:5)-W6 [extracellular]
   Genes: ATP8B1

3105. Transport of 1-Docosapentenoylglycerophosphocholine (Delta 4, 7, 10, 13, 16), Sn1-Lpc (22:5)-W6 (No3)
   2.1786e-06 prot_P98198 [extracellular] + pmet_PCHOLN2254_HSABCt [cytosol] => ADP [cytosol] + H+ [cytosol] + Pi [cytosol] + 1-Docosapentenoylglycerophosphocholine (Delta 4, 7, 10, 13, 16), Sn1-Lpc (22:5)-W6 [extracellular]
   Genes: ATP8B2

3106. Transport of 1-Docosapentenoylglycerophosphocholine (Delta 4, 7, 10, 13, 16), Sn1-Lpc (22:5)-W6 (No4)
   9.4162e-05 prot_O95477 [extracellular] + pmet_PCHOLN2254_HSABCt [cytosol] => ADP [cytosol] + H+ [cytosol] + Pi [cytosol] + 1-Docosapentenoylglycerophosphocholine (Delta 4, 7, 10, 13, 16), Sn1-Lpc (22:5)-W6 [extracellular]
   Genes: ABCA1

3107. Transport of 1-Docosapentenoylglycerophosphocholine (Delta 4, 7, 10, 13, 16), Sn1-Lpc (22:5)-W6 (No5)
   2.1786e-06 prot_O60312 [extracellular] + pmet_PCHOLN2254_HSABCt [cytosol] => ADP [cytosol] + H+ [cytosol] + Pi [cytosol] + 1-Docosapentenoylglycerophosphocholine (Delta 4, 7, 10, 13, 16), Sn1-Lpc (22:5)-W6 [extracellular]
   Genes: ATP10A

3108. Transport of 1-Docosahexenoylglycerophosphocholine (Delta 4, 7, 10, 13, 16, 19), Sn1-Lpc (22:6), Vescicular, EC 3.6.3.44, 3.6.3.1
   1-Docosahexenoylglycerophosphocholine (Delta 4, 7, 10, 13, 16, 19), Sn1-Lpc (22:6) [extracellular] => 1-Docosahexenoylglycerophosphocholine (Delta 4, 7, 10, 13, 16, 19), Sn1-Lpc (22:6) [cytosol]

3109. Transport of 1-Docosahexenoylglycerophosphocholine (Delta 4, 7, 10, 13, 16, 19), Sn1-Lpc (22:6) (arm)
   ATP + H2O + 1-Docosahexenoylglycerophosphocholine (Delta 4, 7, 10, 13, 16, 19), Sn1-Lpc (22:6) => pmet_PCHLN225_HSABCt  (cytosol)
   Genes: ABCB4 or ATP8B1 or ATP8B2 or ABCA1 or ATP10A

3110. Transport of 1-Docosahexenoylglycerophosphocholine (Delta 4, 7, 10, 13, 16, 19), Sn1-Lpc (22:6) (No1)
   9.4162e-05 prot_P21439 [extracellular] + pmet_PCHLN225_HSABCt [cytosol] => ADP [cytosol] + H+ [cytosol] + Pi [cytosol] + 1-Docosahexenoylglycerophosphocholine (Delta 4, 7, 10, 13, 16, 19), Sn1-Lpc (22:6) [extracellular]
   Genes: ABCB4

3111. Transport of 1-Docosahexenoylglycerophosphocholine (Delta 4, 7, 10, 13, 16, 19), Sn1-Lpc (22:6) (No2)
   2.1786e-06 prot_O43520 [extracellular] + pmet_PCHLN225_HSABCt [cytosol] => ADP [cytosol] + H+ [cytosol] + Pi [cytosol] + 1-Docosahexenoylglycerophosphocholine (Delta 4, 7, 10, 13, 16, 19), Sn1-Lpc (22:6) [extracellular]
   Genes: ATP8B1

3112. Transport of 1-Docosahexenoylglycerophosphocholine (Delta 4, 7, 10, 13, 16, 19), Sn1-Lpc (22:6) (No3)
   2.1786e-06 prot_P98198 [extracellular] + pmet_PCHLN225_HSABCt [cytosol] => ADP [cytosol] + H+ [cytosol] + Pi [cytosol] + 1-Docosahexenoylglycerophosphocholine (Delta 4, 7, 10, 13, 16, 19), Sn1-Lpc (22:6) [extracellular]
   Genes: ATP8B2

3113. Transport of 1-Docosahexenoylglycerophosphocholine (Delta 4, 7, 10, 13, 16, 19), Sn1-Lpc (22:6) (No4)
   9.4162e-05 prot_O95477 [extracellular] + pmet_PCHLN225_HSABCt [cytosol] => ADP [cytosol] + H+ [cytosol] + Pi [cytosol] + 1-Docosahexenoylglycerophosphocholine (Delta 4, 7, 10, 13, 16, 19), Sn1-Lpc (22:6) [extracellular]
   Genes: ABCA1

3114. Transport of 1-Docosahexenoylglycerophosphocholine (Delta 4, 7, 10, 13, 16, 19), Sn1-Lpc (22:6) (No5)
   2.1786e-06 prot_O60312 [extracellular] + pmet_PCHLN225_HSABCt [cytosol] => ADP [cytosol] + H+ [cytosol] + Pi [cytosol] + 1-Docosahexenoylglycerophosphocholine (Delta 4, 7, 10, 13, 16, 19), Sn1-Lpc (22:6) [extracellular]
   Genes: ATP10A

3115. Transport of 1-Lignocericylglycerophosphocholine (24:0), Lysopc A C24, Vescicular, EC 3.6.3.44, 3.6.3.1
   1-Lignocericylglycerophosphocholine (24:0), Lysopc A C24 [extracellular] => 1-Lignocericylglycerophosphocholine (24:0), Lysopc A C24 [cytosol]

3116. Transport of 1-Lignocericylglycerophosphocholine (24:0), Lysopc A C24 (arm)
   ATP + H2O + 1-Lignocericylglycerophosphocholine (24:0), Lysopc A C24 => pmet_PCHOLN264_HSABCt  (cytosol)
   Genes: ABCB4 or ATP8B1 or ATP8B2 or ABCA1 or ATP10A

3117. Transport of 1-Lignocericylglycerophosphocholine (24:0), Lysopc A C24 (No1)
   9.4162e-05 prot_P21439 [extracellular] + pmet_PCHOLN264_HSABCt [cytosol] => ADP [cytosol] + H+ [cytosol] + Pi [cytosol] + 1-Lignocericylglycerophosphocholine (24:0), Lysopc A C24 [extracellular]
   Genes: ABCB4

3118. Transport of 1-Lignocericylglycerophosphocholine (24:0), Lysopc A C24 (No2)
   2.1786e-06 prot_O43520 [extracellular] + pmet_PCHOLN264_HSABCt [cytosol] => ADP [cytosol] + H+ [cytosol] + Pi [cytosol] + 1-Lignocericylglycerophosphocholine (24:0), Lysopc A C24 [extracellular]
   Genes: ATP8B1

3119. Transport of 1-Lignocericylglycerophosphocholine (24:0), Lysopc A C24 (No3)
   2.1786e-06 prot_P98198 [extracellular] + pmet_PCHOLN264_HSABCt [cytosol] => ADP [cytosol] + H+ [cytosol] + Pi [cytosol] + 1-Lignocericylglycerophosphocholine (24:0), Lysopc A C24 [extracellular]
   Genes: ATP8B2

3120. Transport of 1-Lignocericylglycerophosphocholine (24:0), Lysopc A C24 (No4)
   9.4162e-05 prot_O95477 [extracellular] + pmet_PCHOLN264_HSABCt [cytosol] => ADP [cytosol] + H+ [cytosol] + Pi [cytosol] + 1-Lignocericylglycerophosphocholine (24:0), Lysopc A C24 [extracellular]
   Genes: ABCA1

3121. Transport of 1-Lignocericylglycerophosphocholine (24:0), Lysopc A C24 (No5)
   2.1786e-06 prot_O60312 [extracellular] + pmet_PCHOLN264_HSABCt [cytosol] => ADP [cytosol] + H+ [cytosol] + Pi [cytosol] + 1-Lignocericylglycerophosphocholine (24:0), Lysopc A C24 [extracellular]
   Genes: ATP10A

3122. Transport of 1-Oleoylglycerophosphocholine (Delta 9), Vescicular, EC 3.6.3.44, 3.6.3.1
   1-Oleoylglycerophosphocholine (Delta 9) [extracellular] => 1-Oleoylglycerophosphocholine (Delta 9) [cytosol]

3123. Transport of 1-Oleoylglycerophosphocholine (Delta 9) (arm)
   ATP + H2O + 1-Oleoylglycerophosphocholine (Delta 9) => pmet_PCHOLOLE_HSABCt  (cytosol)
   Genes: ABCB4 or ATP8B1 or ATP8B2 or ABCA1 or ATP10A

3124. Transport of 1-Oleoylglycerophosphocholine (Delta 9) (No1)
   9.4162e-05 prot_P21439 [extracellular] + pmet_PCHOLOLE_HSABCt [cytosol] => ADP [cytosol] + H+ [cytosol] + Pi [cytosol] + 1-Oleoylglycerophosphocholine (Delta 9) [extracellular]
   Genes: ABCB4

3125. Transport of 1-Oleoylglycerophosphocholine (Delta 9) (No2)
   2.1786e-06 prot_O43520 [extracellular] + pmet_PCHOLOLE_HSABCt [cytosol] => ADP [cytosol] + H+ [cytosol] + Pi [cytosol] + 1-Oleoylglycerophosphocholine (Delta 9) [extracellular]
   Genes: ATP8B1

3126. Transport of 1-Oleoylglycerophosphocholine (Delta 9) (No3)
   2.1786e-06 prot_P98198 [extracellular] + pmet_PCHOLOLE_HSABCt [cytosol] => ADP [cytosol] + H+ [cytosol] + Pi [cytosol] + 1-Oleoylglycerophosphocholine (Delta 9) [extracellular]
   Genes: ATP8B2

3127. Transport of 1-Oleoylglycerophosphocholine (Delta 9) (No4)
   9.4162e-05 prot_O95477 [extracellular] + pmet_PCHOLOLE_HSABCt [cytosol] => ADP [cytosol] + H+ [cytosol] + Pi [cytosol] + 1-Oleoylglycerophosphocholine (Delta 9) [extracellular]
   Genes: ABCA1

3128. Transport of 1-Oleoylglycerophosphocholine (Delta 9) (No5)
   2.1786e-06 prot_O60312 [extracellular] + pmet_PCHOLOLE_HSABCt [cytosol] => ADP [cytosol] + H+ [cytosol] + Pi [cytosol] + 1-Oleoylglycerophosphocholine (Delta 9) [extracellular]
   Genes: ATP10A

3129. Transport of 1-Palmitoylglycerophosphocholine, Vescicular, EC 3.6.3.44, 3.6.3.1
   1-Palmitoylglycerophosphocholine [extracellular] => 1-Palmitoylglycerophosphocholine [cytosol]

3130. Transport of 1-Palmitoylglycerophosphocholine (arm)
   ATP + H2O + 1-Palmitoylglycerophosphocholine => pmet_PEPALM_HSASBCt  (cytosol)
   Genes: ABCB4 or ATP8B1 or ATP8B2 or ABCA1 or ATP10A

3131. Transport of 1-Palmitoylglycerophosphocholine (No1)
   9.4162e-05 prot_P21439 [extracellular] + pmet_PEPALM_HSASBCt [cytosol] => ADP [cytosol] + H+ [cytosol] + Pi [cytosol] + 1-Palmitoylglycerophosphocholine [extracellular]
   Genes: ABCB4

3132. Transport of 1-Palmitoylglycerophosphocholine (No2)
   2.1786e-06 prot_O43520 [extracellular] + pmet_PEPALM_HSASBCt [cytosol] => ADP [cytosol] + H+ [cytosol] + Pi [cytosol] + 1-Palmitoylglycerophosphocholine [extracellular]
   Genes: ATP8B1

3133. Transport of 1-Palmitoylglycerophosphocholine (No3)
   2.1786e-06 prot_P98198 [extracellular] + pmet_PEPALM_HSASBCt [cytosol] => ADP [cytosol] + H+ [cytosol] + Pi [cytosol] + 1-Palmitoylglycerophosphocholine [extracellular]
   Genes: ATP8B2

3134. Transport of 1-Palmitoylglycerophosphocholine (No4)
   9.4162e-05 prot_O95477 [extracellular] + pmet_PEPALM_HSASBCt [cytosol] => ADP [cytosol] + H+ [cytosol] + Pi [cytosol] + 1-Palmitoylglycerophosphocholine [extracellular]
   Genes: ABCA1

3135. Transport of 1-Palmitoylglycerophosphocholine (No5)
   2.1786e-06 prot_O60312 [extracellular] + pmet_PEPALM_HSASBCt [cytosol] => ADP [cytosol] + H+ [cytosol] + Pi [cytosol] + 1-Palmitoylglycerophosphocholine [extracellular]
   Genes: ATP10A

3136. Transport of 1-Palmitoleoylglycerophosphocholine (Delta 9), Vescicular, EC 3.6.3.44, 3.6.3.1
   1-Palmitoleoylglycerophosphocholine (Delta 9) [extracellular] => 1-Palmitoleoylglycerophosphocholine (Delta 9) [cytosol]

3137. Transport of 1-Palmitoleoylglycerophosphocholine (Delta 9) (arm)
   ATP + H2O + 1-Palmitoleoylglycerophosphocholine (Delta 9) => pmet_PCHOLPALME-HSABCt  (cytosol)
   Genes: ABCB4 or ATP8B1 or ATP8B2 or ABCA1 or ATP10A

3138. Transport of 1-Palmitoleoylglycerophosphocholine (Delta 9) (No1)
   9.4162e-05 prot_P21439 [extracellular] + pmet_PCHOLPALME-HSABCt [cytosol] => ADP [cytosol] + H+ [cytosol] + Pi [cytosol] + 1-Palmitoleoylglycerophosphocholine (Delta 9) [extracellular]
   Genes: ABCB4

3139. Transport of 1-Palmitoleoylglycerophosphocholine (Delta 9) (No2)
   2.1786e-06 prot_O43520 [extracellular] + pmet_PCHOLPALME-HSABCt [cytosol] => ADP [cytosol] + H+ [cytosol] + Pi [cytosol] + 1-Palmitoleoylglycerophosphocholine (Delta 9) [extracellular]
   Genes: ATP8B1

3140. Transport of 1-Palmitoleoylglycerophosphocholine (Delta 9) (No3)
   2.1786e-06 prot_P98198 [extracellular] + pmet_PCHOLPALME-HSABCt [cytosol] => ADP [cytosol] + H+ [cytosol] + Pi [cytosol] + 1-Palmitoleoylglycerophosphocholine (Delta 9) [extracellular]
   Genes: ATP8B2

3141. Transport of 1-Palmitoleoylglycerophosphocholine (Delta 9) (No4)
   9.4162e-05 prot_O95477 [extracellular] + pmet_PCHOLPALME-HSABCt [cytosol] => ADP [cytosol] + H+ [cytosol] + Pi [cytosol] + 1-Palmitoleoylglycerophosphocholine (Delta 9) [extracellular]
   Genes: ABCA1

3142. Transport of 1-Palmitoleoylglycerophosphocholine (Delta 9) (No5)
   2.1786e-06 prot_O60312 [extracellular] + pmet_PCHOLPALME-HSABCt [cytosol] => ADP [cytosol] + H+ [cytosol] + Pi [cytosol] + 1-Palmitoleoylglycerophosphocholine (Delta 9) [extracellular]
   Genes: ATP10A

3143. Transport of 1-Stearoylglycerophosphocholine, Vescicular, EC 3.6.3.44, 3.6.3.1
   1-Stearoylglycerophosphocholine [extracellular] => 1-Stearoylglycerophosphocholine [cytosol]

3144. Transport of 1-Stearoylglycerophosphocholine (arm)
   ATP + H2O + 1-Stearoylglycerophosphocholine => pmet_PCHOLSTE_HSABCt  (cytosol)
   Genes: ABCB4 or ATP8B1 or ATP8B2 or ABCA1 or ATP10A

3145. Transport of 1-Stearoylglycerophosphocholine (No1)
   9.4162e-05 prot_P21439 [extracellular] + pmet_PCHOLSTE_HSABCt [cytosol] => ADP [cytosol] + H+ [cytosol] + Pi [cytosol] + 1-Stearoylglycerophosphocholine [extracellular]
   Genes: ABCB4

3146. Transport of 1-Stearoylglycerophosphocholine (No2)
   2.1786e-06 prot_O43520 [extracellular] + pmet_PCHOLSTE_HSABCt [cytosol] => ADP [cytosol] + H+ [cytosol] + Pi [cytosol] + 1-Stearoylglycerophosphocholine [extracellular]
   Genes: ATP8B1

3147. Transport of 1-Stearoylglycerophosphocholine (No3)
   2.1786e-06 prot_P98198 [extracellular] + pmet_PCHOLSTE_HSABCt [cytosol] => ADP [cytosol] + H+ [cytosol] + Pi [cytosol] + 1-Stearoylglycerophosphocholine [extracellular]
   Genes: ATP8B2

3148. Transport of 1-Stearoylglycerophosphocholine (No4)
   9.4162e-05 prot_O95477 [extracellular] + pmet_PCHOLSTE_HSABCt [cytosol] => ADP [cytosol] + H+ [cytosol] + Pi [cytosol] + 1-Stearoylglycerophosphocholine [extracellular]
   Genes: ABCA1

3149. Transport of 1-Stearoylglycerophosphocholine (No5)
   2.1786e-06 prot_O60312 [extracellular] + pmet_PCHOLSTE_HSABCt [cytosol] => ADP [cytosol] + H+ [cytosol] + Pi [cytosol] + 1-Stearoylglycerophosphocholine [extracellular]
   Genes: ATP10A

3150. Transport of 1-Didecanoylglycerophosphoethanolamine (C12:0 Pe), Vescicular, EC 3.6.3.44, 3.6.3.1
   1-Didecanoylglycerophosphoethanolamine (C12:0 Pe) [extracellular] => 1-Didecanoylglycerophosphoethanolamine (C12:0 Pe) [cytosol]

3151. Transport of 1-Didecanoylglycerophosphoethanolamine (C12:0 Pe) (arm)
   ATP + H2O + 1-Didecanoylglycerophosphoethanolamine (C12:0 Pe) => pmet_PE12_HSABCt  (cytosol)
   Genes: ATP11A or ATP11C

3152. Transport of 1-Didecanoylglycerophosphoethanolamine (C12:0 Pe) (No1)
   pmet_PE12_HSABCt [cytosol] + 2.1786e-06 prot_P98196 [extracellular] => ADP [cytosol] + H+ [cytosol] + Pi [cytosol] + 1-Didecanoylglycerophosphoethanolamine (C12:0 Pe) [extracellular]
   Genes: ATP11A

3153. Transport of 1-Didecanoylglycerophosphoethanolamine (C12:0 Pe) (No2)
   pmet_PE12_HSABCt [cytosol] + 2.1786e-06 prot_Q8NB49 [extracellular] => ADP [cytosol] + H+ [cytosol] + Pi [cytosol] + 1-Didecanoylglycerophosphoethanolamine (C12:0 Pe) [extracellular]
   Genes: ATP11C

3154. Transport of 1-Tridecanoylglycerophosphoethanolamine (C13:0 Pe), Vescicular, EC 3.6.3.44, 3.6.3.1
   1-Tridecanoylglycerophosphoethanolamine (C13:0 Pe) [extracellular] => 1-Tridecanoylglycerophosphoethanolamine (C13:0 Pe) [cytosol]

3155. Transport of 1-Tridecanoylglycerophosphoethanolamine (C13:0 Pe) (arm)
   ATP + H2O + 1-Tridecanoylglycerophosphoethanolamine (C13:0 Pe) => pmet_Pe13_HSABCt  (cytosol)
   Genes: ATP11A or ATP11C

3156. Transport of 1-Tridecanoylglycerophosphoethanolamine (C13:0 Pe) (No1)
   2.1786e-06 prot_P98196 [extracellular] + pmet_Pe13_HSABCt [cytosol] => ADP [cytosol] + H+ [cytosol] + Pi [cytosol] + 1-Tridecanoylglycerophosphoethanolamine (C13:0 Pe) [extracellular]
   Genes: ATP11A

3157. Transport of 1-Tridecanoylglycerophosphoethanolamine (C13:0 Pe) (No2)
   2.1786e-06 prot_Q8NB49 [extracellular] + pmet_Pe13_HSABCt [cytosol] => ADP [cytosol] + H+ [cytosol] + Pi [cytosol] + 1-Tridecanoylglycerophosphoethanolamine (C13:0 Pe) [extracellular]
   Genes: ATP11C

3158. Transport of 1-Myristoylglycerophosphoethanolamine (C14:0 Pe), Vescicular, EC 3.6.3.44, 3.6.3.1
   1-Myristoylglycerophosphoethanolamine (C14:0 Pe) [extracellular] => 1-Myristoylglycerophosphoethanolamine (C14:0 Pe) [cytosol]

3159. Transport of 1-Myristoylglycerophosphoethanolamine (C14:0 Pe) (arm)
   ATP + H2O + 1-Myristoylglycerophosphoethanolamine (C14:0 Pe) => pmet_PE14_HSABCt  (cytosol)
   Genes: ATP11A or ATP11C

3160. Transport of 1-Myristoylglycerophosphoethanolamine (C14:0 Pe) (No1)
   2.1786e-06 prot_P98196 [extracellular] + pmet_PE14_HSABCt [cytosol] => ADP [cytosol] + H+ [cytosol] + Pi [cytosol] + 1-Myristoylglycerophosphoethanolamine (C14:0 Pe) [extracellular]
   Genes: ATP11A

3161. Transport of 1-Myristoylglycerophosphoethanolamine (C14:0 Pe) (No2)
   2.1786e-06 prot_Q8NB49 [extracellular] + pmet_PE14_HSABCt [cytosol] => ADP [cytosol] + H+ [cytosol] + Pi [cytosol] + 1-Myristoylglycerophosphoethanolamine (C14:0 Pe) [extracellular]
   Genes: ATP11C

3162. Transport of 1-Pentadecanoylglycerophosphoethanolamine (C15:0 Pe), Vescicular, EC 3.6.3.44, 3.6.3.1
   1-Pentadecanoylglycerophosphoethanolamine (C15:0 Pe) [extracellular] => 1-Pentadecanoylglycerophosphoethanolamine (C15:0 Pe) [cytosol]

3163. Transport of 1-Pentadecanoylglycerophosphoethanolamine (C15:0 Pe) (arm)
   ATP + H2O + 1-Pentadecanoylglycerophosphoethanolamine (C15:0 Pe) => pmet_PE15_HSABCt  (cytosol)
   Genes: ATP11A or ATP11C

3164. Transport of 1-Pentadecanoylglycerophosphoethanolamine (C15:0 Pe) (No1)
   2.1786e-06 prot_P98196 [extracellular] + pmet_PE15_HSABCt [cytosol] => ADP [cytosol] + H+ [cytosol] + Pi [cytosol] + 1-Pentadecanoylglycerophosphoethanolamine (C15:0 Pe) [extracellular]
   Genes: ATP11A

3165. Transport of 1-Pentadecanoylglycerophosphoethanolamine (C15:0 Pe) (No2)
   2.1786e-06 prot_Q8NB49 [extracellular] + pmet_PE15_HSABCt [cytosol] => ADP [cytosol] + H+ [cytosol] + Pi [cytosol] + 1-Pentadecanoylglycerophosphoethanolamine (C15:0 Pe) [extracellular]
   Genes: ATP11C

3166. Transport of 1-Hexadecenoylglycerophosphoethanolamine (C16:1 Pe, Delta 9), Vescicular, EC 3.6.3.44, 3.6.3.1
   1-Hexadecenoylglycerophosphoethanolamine (C16:1 Pe, Delta 9) [extracellular] => 1-Hexadecenoylglycerophosphoethanolamine (C16:1 Pe, Delta 9) [cytosol]

3167. Transport of 1-Hexadecenoylglycerophosphoethanolamine (C16:1 Pe, Delta 9) (arm)
   ATP + H2O + 1-Hexadecenoylglycerophosphoethanolamine (C16:1 Pe, Delta 9) => pmet_PE161_HSABCt  (cytosol)
   Genes: ATP11A or ATP11C

3168. Transport of 1-Hexadecenoylglycerophosphoethanolamine (C16:1 Pe, Delta 9) (No1)
   2.1786e-06 prot_P98196 [extracellular] + pmet_PE161_HSABCt [cytosol] => ADP [cytosol] + H+ [cytosol] + Pi [cytosol] + 1-Hexadecenoylglycerophosphoethanolamine (C16:1 Pe, Delta 9) [extracellular]
   Genes: ATP11A

3169. Transport of 1-Hexadecenoylglycerophosphoethanolamine (C16:1 Pe, Delta 9) (No2)
   2.1786e-06 prot_Q8NB49 [extracellular] + pmet_PE161_HSABCt [cytosol] => ADP [cytosol] + H+ [cytosol] + Pi [cytosol] + 1-Hexadecenoylglycerophosphoethanolamine (C16:1 Pe, Delta 9) [extracellular]
   Genes: ATP11C

3170. Transport of 1-Heptadecanoylglycerophosphoethanolamine (C17:0 Pe), Vescicular, EC 3.6.3.44, 3.6.3.1
   1-Heptadecanoylglycerophosphoethanolamine (C17:0 Pe) [extracellular] => 1-Heptadecanoylglycerophosphoethanolamine (C17:0 Pe) [cytosol]

3171. Transport of 1-Heptadecanoylglycerophosphoethanolamine (C17:0 Pe) (arm)
   ATP + H2O + 1-Heptadecanoylglycerophosphoethanolamine (C17:0 Pe) => pmet_PE17_HSABCt  (cytosol)
   Genes: ATP11A or ATP11C

3172. Transport of 1-Heptadecanoylglycerophosphoethanolamine (C17:0 Pe) (No1)
   2.1786e-06 prot_P98196 [extracellular] + pmet_PE17_HSABCt [cytosol] => ADP [cytosol] + H+ [cytosol] + Pi [cytosol] + 1-Heptadecanoylglycerophosphoethanolamine (C17:0 Pe) [extracellular]
   Genes: ATP11A

3173. Transport of 1-Heptadecanoylglycerophosphoethanolamine (C17:0 Pe) (No2)
   2.1786e-06 prot_Q8NB49 [extracellular] + pmet_PE17_HSABCt [cytosol] => ADP [cytosol] + H+ [cytosol] + Pi [cytosol] + 1-Heptadecanoylglycerophosphoethanolamine (C17:0 Pe) [extracellular]
   Genes: ATP11C

3174. 1-Eicosatrienoylglycerophosphoethanolamine (Delta 11, 14, 17), Lpe (20:3), Vescicular, EC 3.6.3.44, 3.6.3.1
   1-Eicosatrienoylglycerophosphoethanolamine (Delta 11, 14, 17), Lpe (20:3) [extracellular] => 1-Eicosatrienoylglycerophosphoethanolamine (Delta 11, 14, 17), Lpe (20:3) [cytosol]

3175. 1-Eicosatrienoylglycerophosphoethanolamine (Delta 11, 14, 17), Lpe (20:3) (arm)
   ATP + H2O + 1-Eicosatrienoylglycerophosphoethanolamine (Delta 11, 14, 17), Lpe (20:3) => pmet_PE203_HSABCt  (cytosol)
   Genes: ATP11A or ATP11C

3176. 1-Eicosatrienoylglycerophosphoethanolamine (Delta 11, 14, 17), Lpe (20:3) (No1)
   2.1786e-06 prot_P98196 [extracellular] + pmet_PE203_HSABCt [cytosol] => ADP [cytosol] + H+ [cytosol] + Pi [cytosol] + 1-Eicosatrienoylglycerophosphoethanolamine (Delta 11, 14, 17), Lpe (20:3) [extracellular]
   Genes: ATP11A

3177. 1-Eicosatrienoylglycerophosphoethanolamine (Delta 11, 14, 17), Lpe (20:3) (No2)
   2.1786e-06 prot_Q8NB49 [extracellular] + pmet_PE203_HSABCt [cytosol] => ADP [cytosol] + H+ [cytosol] + Pi [cytosol] + 1-Eicosatrienoylglycerophosphoethanolamine (Delta 11, 14, 17), Lpe (20:3) [extracellular]
   Genes: ATP11C

3178. Transport of 1-Docosahexenoylglyceroethanolamine (Delta 4, 7, 10, 13, 16, 19), Lpe (22:6), Vescicular, EC 3.6.3.44, 3.6.3.1
   1-Docosahexenoylglyceroethanolamine (Delta 4, 7, 10, 13, 16, 19), Lpe (22:6) [extracellular] => 1-Docosahexenoylglyceroethanolamine (Delta 4, 7, 10, 13, 16, 19), Lpe (22:6) [cytosol]

3179. Transport of 1-Docosahexenoylglyceroethanolamine (Delta 4, 7, 10, 13, 16, 19), Lpe (22:6) (arm)
   ATP + H2O + 1-Docosahexenoylglyceroethanolamine (Delta 4, 7, 10, 13, 16, 19), Lpe (22:6) => pmet_PE226_HSABCt  (cytosol)
   Genes: ATP11A or ATP11C

3180. Transport of 1-Docosahexenoylglyceroethanolamine (Delta 4, 7, 10, 13, 16, 19), Lpe (22:6) (No1)
   2.1786e-06 prot_P98196 [extracellular] + pmet_PE226_HSABCt [cytosol] => ADP [cytosol] + H+ [cytosol] + Pi [cytosol] + 1-Docosahexenoylglyceroethanolamine (Delta 4, 7, 10, 13, 16, 19), Lpe (22:6) [extracellular]
   Genes: ATP11A

3181. Transport of 1-Docosahexenoylglyceroethanolamine (Delta 4, 7, 10, 13, 16, 19), Lpe (22:6) (No2)
   2.1786e-06 prot_Q8NB49 [extracellular] + pmet_PE226_HSABCt [cytosol] => ADP [cytosol] + H+ [cytosol] + Pi [cytosol] + 1-Docosahexenoylglyceroethanolamine (Delta 4, 7, 10, 13, 16, 19), Lpe (22:6) [extracellular]
   Genes: ATP11C

3182. Transport of 2-Linoleoylglycerophosphoethanolamine, Vescicular, EC 3.6.3.44, 3.6.3.1
   2-Linoleoylglycerophosphoethanolamine [extracellular] => 2-Linoleoylglycerophosphoethanolamine [cytosol]

3183. Transport of 2-Linoleoylglycerophosphoethanolamine (arm)
   ATP + H2O + 2-Linoleoylglycerophosphoethanolamine => pmet_PE2LINL_HSABCt  (cytosol)
   Genes: ATP11A or ATP11C

3184. Transport of 2-Linoleoylglycerophosphoethanolamine (No1)
   2.1786e-06 prot_P98196 [extracellular] + pmet_PE2LINL_HSABCt [cytosol] => ADP [cytosol] + H+ [cytosol] + Pi [cytosol] + 2-Linoleoylglycerophosphoethanolamine [extracellular]
   Genes: ATP11A